One subsystem of Pseudomonas_aeruginosa_SPT18_SEED_model (liaochen1988/Source_code_for_Pseudomonas_Metabolomics_Paper), a genome-scale metabolic model of Pseudomonas aeruginosa: 9 reactions and 28 genes.
The model file names no subsystems; reactions are grouped by the subsystem or pathway that their identifiers have in BiGG, VMH, KEGG or MetaCyc, so a group may be only a fragment of its pathway.

- NAD + CoA + 3-Oxopropanoate <-> NADH + CO2 + Acetyl-CoA in the cytosol_0. 3 Oxopropanoate NAD oxidoreductase decarboxylating CoA acetylating (EC 1.2.1.18, 1.2.1.27), encoded by fig|287.6646.peg.5028 or fig|287.6646.peg.1517.
- H2O + N-Acetyl-beta-alanine <-> Acetate + beta-Alanine in the cytosol_0. N-Acetyl-beta-alanine amidohydrolase (EC 3.5.1.21), encoded by fig|287.6646.peg.1320.
- L-Alanine + 3-Oxopropanoate <-> Pyruvate + beta-Alanine in the cytosol_0. L-Alanine:3-oxopropanoate aminotransferase (EC 2.6.1.18), encoded by fig|287.6646.peg.345 or fig|287.6646.peg.244 or fig|287.6646.peg.146 or fig|287.6646.peg.6350.
- NADH + 2 H+ + beta-Alanine <-> H2O + NAD + 3-Aminopropanal in the cytosol_0. 3 aminopropanal NAD oxidoreductase (EC 1.2.1.-, 1.2.1.19, 1.2.1.3), encoded by fig|287.6646.peg.1012 or fig|287.6646.peg.1585 or fig|287.6646.peg.242 or fig|287.6646.peg.3480 or fig|287.6646.peg.832 or fig|287.6646.peg.3630 or fig|287.6646.peg.6348 or fig|287.6646.peg.427.
- ATP + beta-Alanine + Pantoate -> PPi + AMP + 2 H+ + PAN in the cytosol_0. Pantoate beta alanine ligase AMP forming (EC 6.3.2.1), encoded by fig|287.6646.peg.5637.
- CoA + 2 H+ + Hydracrylic acid <-> H2O + 3-Hydroxypropanoyl-CoA in the cytosol_0. rxn02261 (EC 3.1.2.4), encoded by fig|287.6646.peg.5031.
- 3-Hydroxypropanoyl-CoA <-> H2O + Acrylyl-CoA in the cytosol_0. 3-Hydroxypropionyl-CoA hydro-lyase (EC 4.2.1.116, 4.2.1.17), encoded by (fig|287.6646.peg.2534 or fig|287.6646.peg.5203 or fig|287.6646.peg.4748 or fig|287.6646.peg.6189 or fig|287.6646.peg.2315 or fig|287.6646.peg.2132 or fig|287.6646.peg.1662 or fig|287.6646.peg.3993) or fig|287.6646.peg.1908.
- beta-Alanyl-CoA <-> NH3 + Acrylyl-CoA in the cytosol_0. beta alanyl CoA ammonia lyase acryloyl CoA forming (EC 4.3.1.6), encoded by fig|287.6646.peg.6267.
- L-Aspartate + H+ -> CO2 + beta-Alanine in the cytosol_0. L aspartate 1 carboxy lyase beta alanine forming (EC 4.1.1.11, 4.1.1.15), encoded by fig|287.6646.peg.5638.

Genes: fig|287.6646.peg.5028, fig|287.6646.peg.1517, fig|287.6646.peg.1320, fig|287.6646.peg.5031, fig|287.6646.peg.345, fig|287.6646.peg.244, fig|287.6646.peg.146, fig|287.6646.peg.6350, fig|287.6646.peg.2534, fig|287.6646.peg.5203, fig|287.6646.peg.4748, fig|287.6646.peg.6189, fig|287.6646.peg.2315, fig|287.6646.peg.2132, fig|287.6646.peg.1662, fig|287.6646.peg.3993, fig|287.6646.peg.1908, fig|287.6646.peg.6267, fig|287.6646.peg.5638, fig|287.6646.peg.1012, fig|287.6646.peg.1585, fig|287.6646.peg.242, fig|287.6646.peg.3480, fig|287.6646.peg.832, fig|287.6646.peg.3630, fig|287.6646.peg.6348, fig|287.6646.peg.427, fig|287.6646.peg.5637

Subsystem: beta-Alanine metabolism